Lactobacillus casei Lpc-37 (Tjmoutinho/Lactobacillus): Sphingolipid metabolism
Organism: Lacticaseibacillus casei
4 reactions and 3 genes.
The model file names no subsystems; reactions are grouped by the subsystem or pathway that their identifiers have in BiGG, VMH, KEGG or MetaCyc, so a group may be only a fragment of its pathway.

1. beta-D-Galactosyl-1,4-beta-D-glucosylceramide galactohydrolase, EC 3.2.1.23
   H2O + LacCer ⇌ Galactose + Glucocerebroside  (cytosol)
   Genes: 1051656_._3_._peg_._2789

2. beta-D-Galactosyl-1,4-beta-D-glucosylceramide galactohydrolase, EC 3.2.1.23
   H2O + LacCer ⇌ beta D-Galactose + Glucocerebroside  (cytosol)
   Genes: 1051656_._3_._peg_._2789

3. Sphingomyelin cholinephosphohydrolase, EC 3.1.4.12
   H2O + Sphingomyelin ⇌ H+ + Ceramide + Phosphocholine  (cytosol)
   Genes: 1051656_._3_._peg_._1338

4. Acylneuraminyl hydrolase, EC 3.2.1.18
   Neu5Ac + Cerebroside ⇌ H2O + GM4  (cytosol)
   Genes: 1051656_._3_._peg_._2455